Path2Models BMID000000140347: Fatty acid biosynthesis
Organism: Aggregatibacter actinomycetemcomitans ANH9381
43 reactions and 17 genes.
The model assigns no subsystems; reactions are grouped by the KEGG pathway of their KEGG reaction, so a group may be only a fragment of its pathway. Arrows are two-way because the pipeline did not curate directions.

1. R07765, EC 1.3.1.93
   H(+) + NADH(2-) + (2E)-Octadecenoyl-[acp] ⇌ Octadecanoyl-[acyl-carrier protein] + NAD(+)  (intracellular)
   Genes: ANH9381_1396

2. Hexadecanoyl-[acyl-carrier protein]:malonyl-CoA C-acyltransferase(decarboxylating, oxoacyl- and enoyl-reducing), EC 1.3.1.9, 2.3.1.86
   H(+) + NADH(2-) + trans-Hexadec-2-enoyl-[acp] ⇌ NAD(+) + palmitoyl-[acyl-carrier protein]  (intracellular)
   Genes: ANH9381_1396

3. R07762, EC 2.3.1.179, 2.3.1.199, 2.3.1.41
   CO(2) + 3-Oxostearoyl-[acp] + holo-[acyl-carrier protein] ⇌ carboxyacetyl-[acyl-carrier protein] + palmitoyl-[acyl-carrier protein]  (intracellular)
   Genes: ANH9381_0859 or ANH9381_0856 or ANH9381_1167

4. Hexadecanoyl-[acyl-carrier protein:malonyl-CoA C-acyltransferase(decarboxylating, oxoacyl- and enoyl-reducing and thioester-hydrolysing), EC 1.3.1.10, 2.3.1.85
   H(+) + trans-Hexadec-2-enoyl-[acp] + NADPH ⇌ NADP(+) + palmitoyl-[acyl-carrier protein]  (intracellular)
   Genes: ANH9381_1396

5. R07763, EC 1.1.1.100
   H(+) + 3-Oxostearoyl-[acp] + NADPH ⇌ 3-Hydroxyoctadecanoyl-[acp] + NADP(+)  (intracellular)
   Genes: ANH9381_0332 or ANH9381_0858

6. R07764, EC 4.2.1.134
   H2O + (2E)-Octadecenoyl-[acp] ⇌ 3-Hydroxyoctadecanoyl-[acp]  (intracellular)
   Genes: ANH9381_0578

7. (3R)-3-Hydroxypalmitoyl-[acyl-carrier-protein]:NADP+ oxidoreductase, EC 1.1.1.100, 2.3.1.85, 2.3.1.86
   H(+) + 3-oxopalmitoyl-[acyl-carrier protein] + NADPH ⇌ (3R)-3-Hydroxypalmitoyl-[acyl-carrier protein] + NADP(+)  (intracellular)
   Genes: ANH9381_0332 or ANH9381_0858

8. (3R)-3-Hydroxypalmitoyl-[acyl-carrier-protein] hydro-lyase, EC 2.3.1.85, 2.3.1.86, 4.2.1.59, 4.2.1.61
   H2O + trans-Hexadec-2-enoyl-[acp] ⇌ (3R)-3-Hydroxypalmitoyl-[acyl-carrier protein]  (intracellular)
   Genes: ANH9381_0578 or ANH9381_1777

9. (3R)-3-Hydroxytetradecanoyl-[acyl-carrier-protein]:NADP+ oxidoreductase, EC 1.1.1.100, 2.3.1.85, 2.3.1.86
   H(+) + 3-Oxotetradecanoyl-[acp] + NADPH ⇌ (3R)-3-Hydroxytetradecanoyl-[acyl-carrier protein] + NADP(+)  (intracellular)
   Genes: ANH9381_0332 or ANH9381_0858

10. (3R)-3-Hydroxypalmitoyl-[acyl-carrier-protein] hydro-lyase, EC 2.3.1.85, 2.3.1.86, 4.2.1.59, 4.2.1.61
   H2O + trans-Tetradec-2-enoyl-[acp] ⇌ (3R)-3-Hydroxytetradecanoyl-[acyl-carrier protein]  (intracellular)
   Genes: ANH9381_0578 or ANH9381_1777

11. (3R)-3-Hydroxydodecanoyl-[acyl-carrier-protein]:NADP+ oxidoreductase, EC 1.1.1.100, 2.3.1.85, 2.3.1.86
   H(+) + 3-Oxododecanoyl-[acp] + NADPH ⇌ (R)-3-Hydroxydodecanoyl-[acp] + NADP(+)  (intracellular)
   Genes: ANH9381_0332 or ANH9381_0858

12. (3R)-3-Hydroxybutanoyl-[acyl-carrier-protein] hydro-lyase, EC 2.3.1.85, 2.3.1.86, 4.2.1.58, 4.2.1.59, 4.2.1.60, 4.2.1.61
   H2O + trans-Dodec-2-enoyl-[acp] ⇌ (R)-3-Hydroxydodecanoyl-[acp]  (intracellular)
   Genes: ANH9381_0578 or ANH9381_1777

13. (3R)-3-Hydroxydecanoyl-[acyl-carrier-protein]:NADP+ oxidoreductase, EC 1.1.1.100, 2.3.1.85, 2.3.1.86
   H(+) + 3-Oxodecanoyl-[acp] + NADPH ⇌ (3R)-3-Hydroxydecanoyl-[acyl-carrier protein] + NADP(+)  (intracellular)
   Genes: ANH9381_0332 or ANH9381_0858

14. (3R)-3-Hydroxybutanoyl-[acyl-carrier-protein] hydro-lyase, EC 2.3.1.85, 2.3.1.86, 4.2.1.58, 4.2.1.59, 4.2.1.60, 4.2.1.61
   H2O + trans-Dec-2-enoyl-[acp] ⇌ (3R)-3-Hydroxydecanoyl-[acyl-carrier protein]  (intracellular)
   Genes: ANH9381_0578 or ANH9381_1777

15. (3R)-3-Hydroxyoctanoyl-[acyl-carrier-protein]:NADP+ oxidoreductase, EC 1.1.1.100, 2.3.1.85, 2.3.1.86
   H(+) + 3-Oxooctanoyl-[acp] + NADPH ⇌ (3R)-3-Hydroxyoctanoyl-[acyl-carrier protein] + NADP(+)  (intracellular)
   Genes: ANH9381_0332 or ANH9381_0858

16. (3R)-3-Hydroxybutanoyl-[acyl-carrier-protein] hydro-lyase, EC 2.3.1.85, 2.3.1.86, 4.2.1.58, 4.2.1.59, 4.2.1.61
   H2O + trans-Oct-2-enoyl-[acp] ⇌ (3R)-3-Hydroxyoctanoyl-[acyl-carrier protein]  (intracellular)
   Genes: ANH9381_0578 or ANH9381_1777

17. (3R)-3-Hydroxyhexanoyl-[acyl-carrier-protein]:NADP+ oxidoreductase, EC 1.1.1.100, 2.3.1.85, 2.3.1.86
   H(+) + 3-Oxohexanoyl-[acp] + NADPH ⇌ (R)-3-Hydroxyhexanoyl-[acp] + NADP(+)  (intracellular)
   Genes: ANH9381_0332 or ANH9381_0858

18. (3R)-3-Hydroxybutanoyl-[acyl-carrier-protein] hydro-lyase, EC 2.3.1.85, 2.3.1.86, 4.2.1.58, 4.2.1.59
   H2O + trans-Hex-2-enoyl-[acp] ⇌ (R)-3-Hydroxyhexanoyl-[acp]  (intracellular)
   Genes: ANH9381_0578 or ANH9381_1777

19. (3R)-3-Hydroxybutanoyl-[acyl-carrier protein]:NADP+ oxidoreductase, EC 1.1.1.100, 2.3.1.85, 2.3.1.86
   H(+) + acetoacetyl-[acyl-carrier protein] + NADPH ⇌ NADP(+) + (3R)-3-Hydroxybutanoyl-[acyl-carrier protein]  (intracellular)
   Genes: ANH9381_0332 or ANH9381_0858

20. (3R)-3-Hydroxybutanoyl-[acyl-carrier-protein] hydro-lyase, EC 4.2.1.58, 4.2.1.59
   H2O + But-2-enoyl-[acyl-carrier protein] ⇌ (3R)-3-Hydroxybutanoyl-[acyl-carrier protein]  (intracellular)
   Genes: ANH9381_0578 or ANH9381_1777

21. Tetradecanoyl-[acyl-carrier protein]:malonyl-CoA C-acyltransferase(decarboxylating, oxoacyl- and enoyl-reducing and thioester-hydrolysing), EC 1.3.1.10, 2.3.1.85
   H(+) + trans-Tetradec-2-enoyl-[acp] + NADPH ⇌ NADP(+) + myristoyl-[acyl-carrier protein]  (intracellular)
   Genes: ANH9381_1396

22. Tetradecanoyl-[acyl-carrier protein]:malonyl-[acyl-carrier-protein] C-acyltransferase (decarboxylating), EC 2.3.1.179, 2.3.1.180, 2.3.1.41, 2.3.1.85, 2.3.1.86
   CO(2) + 3-oxopalmitoyl-[acyl-carrier protein] + holo-[acyl-carrier protein] ⇌ carboxyacetyl-[acyl-carrier protein] + myristoyl-[acyl-carrier protein]  (intracellular)
   Genes: ANH9381_0859 or ANH9381_0856 or ANH9381_1167

23. Acyl-[acyl-carrier-protein]:malonyl-[acyl-carrier-protein] C-acyltransferase (decarboxylating), EC 2.3.1.179, 2.3.1.180, 2.3.1.41, 2.3.1.85, 2.3.1.86
   acetyl-[acyl-carrier protein] + carboxyacetyl-[acyl-carrier protein] ⇌ acetoacetyl-[acyl-carrier protein] + CO(2) + holo-[acyl-carrier protein]  (intracellular)
   Genes: ANH9381_0334 or ANH9381_0856 or ANH9381_1167 or ANH9381_0859

24. acetyl-CoA:[acyl-carrier-protein] S-acetyltransferase, EC 2.3.1.179, 2.3.1.180, 2.3.1.38, 2.3.1.41, 2.3.1.85, 2.3.1.86
   CoA + acetyl-[acyl-carrier protein] ⇌ acetyl-CoA(4-) + holo-[acyl-carrier protein]  (intracellular)
   Genes: ANH9381_0334

25. dodecanoyl-[acyl-carrier-protein]:malonyl-[acyl-carrier-protein] C-acyltransferase (decarboxylating), EC 2.3.1.179, 2.3.1.180, 2.3.1.41, 2.3.1.85, 2.3.1.86
   CO(2) + 3-Oxotetradecanoyl-[acp] + holo-[acyl-carrier protein] ⇌ carboxyacetyl-[acyl-carrier protein] + a dodecanoyl-[acp]  (intracellular)
   Genes: ANH9381_0859 or ANH9381_0856 or ANH9381_1167

26. Dodecanoyl-[acyl-carrier protein]:malonyl-CoA C-acyltransferase(decarboxylating, oxoacyl- and enoyl-reducing), EC 1.3.1.9, 2.3.1.86
   H(+) + NADH(2-) + trans-Dodec-2-enoyl-[acp] ⇌ a dodecanoyl-[acp] + NAD(+)  (intracellular)
   Genes: ANH9381_1396

27. Dodecanoyl-[acyl-carrier protein]: malonyl-CoA C-acyltransferase(decarboxylating, oxoacyl- and enoyl-reducing and thioester-hydrolysing), EC 1.3.1.10, 2.3.1.85
   H(+) + trans-Dodec-2-enoyl-[acp] + NADPH ⇌ NADP(+) + a dodecanoyl-[acp]  (intracellular)
   Genes: ANH9381_1396

28. Decanoyl-[acyl-carrier protein]:malonyl-CoA C-acyltransferase(decarboxylating, oxoacyl- and enoyl-reducing and thioester-hydrolysing), EC 1.3.1.10, 2.3.1.85
   H(+) + trans-Dec-2-enoyl-[acp] + NADPH ⇌ decanoyl-[acyl-carrier protein] + NADP(+)  (intracellular)
   Genes: ANH9381_1396

29. Decanoyl-[acyl-carrier protein]:malonyl-[acyl-carrier-protein] C-acyltransferase (decarboxylating), EC 2.3.1.179, 2.3.1.180, 2.3.1.41, 2.3.1.85, 2.3.1.86
   CO(2) + 3-Oxododecanoyl-[acp] + holo-[acyl-carrier protein] ⇌ decanoyl-[acyl-carrier protein] + carboxyacetyl-[acyl-carrier protein]  (intracellular)
   Genes: ANH9381_0859 or ANH9381_0856 or ANH9381_1167

30. Decanoyl-[acyl-carrier protein]:malonyl-CoA C-acyltransferase(decarboxylating, oxoacyl- and enoyl-reducing), EC 1.3.1.9, 2.3.1.86
   H(+) + NADH(2-) + trans-Dec-2-enoyl-[acp] ⇌ decanoyl-[acyl-carrier protein] + NAD(+)  (intracellular)
   Genes: ANH9381_1396

31. Tetradecanoyl-[acyl-carrier protein]:malonyl-CoA C-acyltransferase(decarboxylating, oxoacyl- and enoyl-reducing), EC 1.3.1.9, 2.3.1.86
   H(+) + NADH(2-) + trans-Tetradec-2-enoyl-[acp] ⇌ myristoyl-[acyl-carrier protein] + NAD(+)  (intracellular)
   Genes: ANH9381_1396

32. Octanoyl-[acyl-carrier protein]:malonyl-CoA C-acyltransferase(decarboxylating, oxoacyl- and enoyl-reducing), EC 1.3.1.9, 2.3.1.86
   H(+) + NADH(2-) + trans-Oct-2-enoyl-[acp] ⇌ NAD(+) + octanoyl-[acyl-carrier protein]  (intracellular)
   Genes: ANH9381_1396

33. Hexanoyl-[acyl-carrier protein]:malonyl-CoA C-acyltransferase(decarboxylating, oxoacyl- and enoyl-reducing), EC 1.3.1.9, 2.3.1.86
   H(+) + NADH(2-) + trans-Hex-2-enoyl-[acp] ⇌ Hexanoyl-[acp] + NAD(+)  (intracellular)
   Genes: ANH9381_1396

34. hexanoyl-[acyl-carrier protein]:malonyl-[acyl-carrier-protein] C-acyltransferase (decarboxylating), EC 2.3.1.179, 2.3.1.180, 2.3.1.41, 2.3.1.85, 2.3.1.86
   CO(2) + 3-Oxooctanoyl-[acp] + holo-[acyl-carrier protein] ⇌ carboxyacetyl-[acyl-carrier protein] + Hexanoyl-[acp]  (intracellular)
   Genes: ANH9381_0859 or ANH9381_0856 or ANH9381_1167

35. Hexanoyl-[acyl-carrier protein]:oxoacyl- and enoyl-reducing and thioester-hydrolysing), EC 1.3.1.10, 2.3.1.85
   H(+) + trans-Hex-2-enoyl-[acp] + NADPH ⇌ Hexanoyl-[acp] + NADP(+)  (intracellular)
   Genes: ANH9381_1396

36. Octanoyl-[acyl-carrier protein]:malonyl-CoA C-acyltransferase(decarboxylating, oxoacyl- and enoyl-reducing and thioester-hydrolysing), EC 1.3.1.10, 2.3.1.85
   H(+) + trans-Oct-2-enoyl-[acp] + NADPH ⇌ NADP(+) + octanoyl-[acyl-carrier protein]  (intracellular)
   Genes: ANH9381_1396

37. Butyryl-[acyl-carrier protein]:malonyl-CoA C-acyltransferase(decarboxylating, oxoacyl- and enoyl-reducing and thioester-hydrolysing), EC 1.3.1.10
   H(+) + But-2-enoyl-[acyl-carrier protein] + NADPH ⇌ Butyryl-[acp] + NADP(+)  (intracellular)
   Genes: ANH9381_1396

38. butyryl-[acyl-carrier protein]:malonyl-[acyl-carrier-protein] C-acyltransferase (decarboxylating), EC 2.3.1.179, 2.3.1.180, 2.3.1.41, 2.3.1.85, 2.3.1.86
   CO(2) + 3-Oxohexanoyl-[acp] + holo-[acyl-carrier protein] ⇌ carboxyacetyl-[acyl-carrier protein] + Butyryl-[acp]  (intracellular)
   Genes: ANH9381_0859 or ANH9381_0856 or ANH9381_1167

39. Butyryl-[acyl-carrier protein]:malonyl-CoA C-acyltransferase(decarboxylating, oxoacyl- and enoyl-reducing), EC 1.3.1.9, 2.3.1.86
   H(+) + NADH(2-) + But-2-enoyl-[acyl-carrier protein] ⇌ Butyryl-[acp] + NAD(+)  (intracellular)
   Genes: ANH9381_1396

40. Octanoyl-[acyl-carrier protein]:malonyl-[acyl-carrier-protein] C-acyltransferase (decarboxylating), EC 2.3.1.179, 2.3.1.180, 2.3.1.41, 2.3.1.85, 2.3.1.86
   CO(2) + 3-Oxodecanoyl-[acp] + holo-[acyl-carrier protein] ⇌ carboxyacetyl-[acyl-carrier protein] + octanoyl-[acyl-carrier protein]  (intracellular)
   Genes: ANH9381_0859 or ANH9381_0856 or ANH9381_1167

41. Malonyl-CoA:[acyl-carrier-protein] S-malonyltransferase, EC 2.3.1.0, 2.3.1.39, 2.3.1.85, 2.3.1.86
   CoA + carboxyacetyl-[acyl-carrier protein] ⇌ malonyl-CoA(5-) + holo-[acyl-carrier protein]  (intracellular)
   Genes: ANH9381_0333

42. Acetyl-CoA:carbon-dioxide ligase (ADP-forming), EC 6.4.1.2
   H(+) + malonyl-CoA(5-) + ADP + phosphate ⇌ acetyl-CoA(4-) + ATP + bicarbonate  (intracellular)
   Genes: ANH9381_0278 or ANH9381_0279 or ANH9381_1505 or ANH9381_1633

43. Palmitate:CoA ligase (AMP-forming), EC 6.2.1.12, 6.2.1.3
   diphosphate(3-) + AMP + palmitoyl-CoA ⇌ palmitate + CoA + ATP  (intracellular)
   Genes: ANH9381_0309 or ANH9381_2051 or MetaCyc_GHNV_1965_MONOMER